Path2Models BMID000000142400: Propanoate metabolism
Organism: Enterococcus casseliflavus EC20
7 reactions and 12 genes.
The model assigns no subsystems; reactions are grouped by the KEGG pathway of their KEGG reaction, so a group may be only a fragment of its pathway. Arrows are two-way because the pipeline did not curate directions.

- methylglyoxal + phosphate <-> glycerone phosphate in the intracellular. glycerone-phosphate phosphate-lyase (methylglyoxal-forming) (EC 4.2.3.3), encoded by ECBG_01461.
- H(+) + NADH(2-) + (S)-lactaldehyde <-> propane-1,2-diol + NAD(+) in the intracellular. Propane-1,2-diol:NAD+ oxidoreductase (EC 1.1.1.77), encoded by ECBG_00211.
- H(+) + NADH(2-) + 2-oxobutanoate <-> 2-hydroxybutyrate + NAD(+) in the intracellular. 2-Hydroxybutyrate:NAD+ oxidoreductase (EC 1.1.1.27), encoded by ECBG_00130 or ECBG_03156.
- H(+) + malonyl-CoA(5-) + ADP + phosphate <-> acetyl-CoA(4-) + ATP + bicarbonate in the intracellular. Acetyl-CoA:carbon-dioxide ligase (ADP-forming) (EC 6.4.1.2), encoded by ECBG_00764 or ECBG_00766 or ECBG_00767 or ECBG_00768.
- ATP + propionate <-> propanoyl phosphate + ADP in the intracellular. ATP:propanoate phosphotransferase (EC 2.7.2.1, 2.7.2.15), encoded by ECBG_02292.
- CoA + propanoyl phosphate <-> propionyl-CoA(4-) + phosphate in the intracellular. propanoyl-CoA:phosphate propanoyltransferase (EC 2.3.1.8, 2.3.1.n10), encoded by ECBG_02678.
- formate + propionyl-CoA(4-) <-> CoA + 2-oxobutanoate in the intracellular. propanoyl-CoA:formate C-propanoyltransferase (EC 2.3.1.54), encoded by ECBG_00900 or ECBG_01967.

Genes: ECBG_01461, ECBG_00211, ECBG_00764, ECBG_00766, ECBG_00767, ECBG_00768, ECBG_02678, ECBG_00900, ECBG_01967, ECBG_02292, ECBG_00130, ECBG_03156